One subsystem of Pflur_iSB1139 (auz107/DS_Lab), a genome-scale metabolic model of an organism or community that the file does not name: 27 reactions and 23 genes.

1. acyl-[acyl-carrier-protein]--UDP-N-acetylglucosamine O-acyltransferase, EC 2.3.1.129
   (R)-3-Hydroxytetradecanoyl-[acyl-carrier protein] + UDP-N-acetyl-D-glucosamine -> ACP + UDP-3-O-(3-hydroxymyristoyl)-N-acetylglucosamine  (cytoplasm)
   Genes: 1_PFLU1282

2. LpxD; UDP-3-O-[3-hydroxymyristoyl] glucosamine N-acyltransferase, EC 2.3.1.-
   (R)-3-Hydroxytetradecanoyl-[acyl-carrier protein] + UDP-3-O-(3-hydroxymyristoyl)glucosamine <-> ACP + UDP-2,3-bis(3-hydroxymyristoyl)glucosamine  (cytoplasm)
   Genes: 1_PFLU1280

3. lipid A biosynthesis lauroyl acyltransferase__lipid A biosynthesis lauroyl acyltransferase, EC 2.3.1.-
   Dodecanoyl-ACP (n-C12:0ACP) + KDO2-lipid IVA <-> ACP + KDO2-(lauroyl)-lipid IVA  (cytoplasm)
   Genes: 1_PFLU0013 or 1_PFLU4368

4. palmitoleoyl acyltransferase__palmitoleoyl acyltransferase, EC 2.3.1.-
   cis-hexadec-9-enoyl-[acyl-carrier protein] (n-C16:1) + KDO2-lipid IVA <-> ACP + KDO2-(palmitoleoyl)-lipid IVA  (cytoplasm)
   Genes: 1_PFLU4368 or 1_PFLU0013

5. myristoyl-acyl carrier protein (ACP)-dependent acyltransferase, EC 2.3.1.-
   KDO2-(lauroyl)-lipid IVA + myristoylACP <-> ACP + KDO2-lipid A  (cytoplasm)
   Genes: 1_PFLU4368

6. myristoyl-acyl carrier protein (ACP)-dependent acyltransferase__myristoyl-acyl carrier protein (ACP)-dependent acyltransferase, EC 2.3.1.-
   KDO2-(palmitoleoyl)-lipid IVA + myristoylACP <-> ACP + KDO2-lipid A, cold adapted  (cytoplasm)
   Genes: 1_PFLU4368 or 1_PFLU0013

7. WaaC / RfaC; lipopolysaccharide heptosyltransferase-1, EC 2.4.-.-
   ADP-L-glycero-D-manno-heptose + KDO2-lipid A <-> ADP + heptosyl-KDO2-lipid A  (cytoplasm)
   Genes: 1_PFLU0463

8. ADP-heptose--LPS heptosyltransferase II
   ADP-L-glycero-D-manno-heptose + heptosyl-KDO2-lipid A <-> ADP + heptosyl2-KDO2-lipid A  (cytoplasm)
   Genes: 1_PFLU0462

9. lipopolysaccharide glucosyltransferase I, EC 2.4.1.58
   heptosyl2-KDO2-lipid A + UDP-D-glucose <-> glucosyl-heptosyl2-KDO2-lipid A + UDP  (cytoplasm)
   Genes: 1_PFLU0464

10. lipopolysaccharide core biosynthesis protein, EC 2.7.1.-
   ATP + glucosyl-heptosyl2-KDO2-lipid A <-> ADP + glucosyl-heptosyl2-KDO2-lipid A-phosphate  (cytoplasm)
   Genes: 1_PFLU0465

11. lipid-A-disaccharide synthase, EC 2.4.1.182
   2,3-bis(3-hydroxymyristoyl)-beta-D-glucosaminyl 1-phosphate + UDP-2,3-bis(3-hydroxymyristoyl)glucosamine -> lipid A disaccharide + UDP  (cytoplasm)
   Genes: 1_PFLU1283

12. tetraacyldisaccharide 4'-kinase, EC 2.7.1.130
   ATP + lipid A disaccharide -> ADP + lipid IVA  (cytoplasm)
   Genes: 1_PFLU3772

13. 3-deoxy-d-manno-octulosonic-acid transferase, EC 2.-.-.-
   CMP-3-deoxy-D-manno-octulosonate + lipid IVA <-> (KDO)-lipid IVA + CMP  (cytoplasm)
   Genes: 1_PFLU0490

14. KDO transferase, EC 2.-.-.-
   (KDO)-lipid IVA + CMP-3-deoxy-D-manno-octulosonate <-> CMP + KDO2-lipid IVA  (cytoplasm)
   Genes: 1_PFLU0490

15. UDP-2,3-diacylglucosamine hydrolase
   UDP-2,3-bis(3-hydroxymyristoyl)glucosamine <-> 2,3-bis(3-hydroxymyristoyl)-beta-D-glucosaminyl 1-phosphate + UMP  (cytoplasm)
   Genes: 1_PFLU3874

16. LpxC; UDP-3-O-[3-hydroxymyristoyl] N-acetylglucosamine deacetylase
   UDP-3-O-(3-hydroxymyristoyl)-N-acetylglucosamine <-> acetate + UDP-3-O-(3-hydroxymyristoyl)glucosamine  (cytoplasm)
   Genes: 1_PFLU0953

17. 2-dehydro-3-deoxyphosphooctonate aldolase, EC 2.5.1.55
   D-arabinose 5-phosphate + phosphoenolpyruvate -> 3-deoxy-D-manno-octulosonate 8-P + phosphate  (cytoplasm)
   Genes: 1_PFLU1290

18. 3-deoxy-D-manno-octulosonate 8-phosphate phosphatase, EC 3.1.3.45
   3-deoxy-D-manno-octulosonate 8-P -> 3-deoxy-D-manno-octulosonate + phosphate  (cytoplasm)
   Genes: 1_PFLU0886

19. 3-deoxy-manno-octulosonate cytidylyltransferase, EC 2.7.7.38
   3-deoxy-D-manno-octulosonate + CTP -> CMP-3-deoxy-D-manno-octulosonate + diphosphate  (cytoplasm)
   Genes: 1_PFLU3770

20. arabinose 5-phosphate isomerase, EC 5.3.1.13
   D-arabinose 5-phosphate <-> D-ribulose-5-phosphate  (cytoplasm)
   Genes: 1_PFLU0887

21. D-sedoheptulose 7-phosphate isomerase
   D-sedoheptulose-7-phosphate <-> D-alpha,beta-D-heptose-7-phosphate  (cytoplasm)
   Genes: 1_PFLU0933

22. bifunctional protein HldE - core lipopolysaccharide biosynthesis
   ATP + D-alpha,beta-D-heptose-7-phosphate <-> ADP + D-beta-D-heptose-1,7-bisphosphate  (cytoplasm)
   Genes: 1_PFLU0482

23. D,D-heptose 1,7-bisphosphate phosphatase
   D-beta-D-heptose-1,7-bisphosphate -> D-beta-D-heptose-1-phosphate + phosphate  (cytoplasm)
   Genes: 1_PFLU0009

24. bifunctional protein HldE - core lipopolysaccharide biosynthesis
   ATP + D-beta-D-heptose-1-phosphate -> ADP-D-glycero-D-manno-heptose + diphosphate  (cytoplasm)
   Genes: 1_PFLU0482

25. ADP-L-glycero-D-mannoheptose-6-epimerase, EC 5.1.3.20
   ADP-D-glycero-D-manno-heptose -> ADP-L-glycero-D-manno-heptose  (cytoplasm)
   Genes: 1_PFLU0483

26. putative dTDP-4-dehydrorhamnose reductase, EC 1.1.1.133
   dTDP-alpha-L-rhamnose + NADP+ <-> dTDP-4-dehydro-6-deoxy-L-mannose + NADPH  (cytoplasm)
   Genes: 1_PFLU0288

27. UDP-N-acetylglucosamine2-epimerase, EC 5.1.3.14
   UDP-N-acetyl-D-glucosamine <-> UDP-N-acetyl-D-mannosamine  (cytoplasm)
   Genes: 1_PFLU1659

Subsystem: LPS